pcSecYeast_NG (edkerk/pcSecYeastSpecies): Reactions with no subsystem (part 55 of 121)
Organism: Saccharomyces cerevisiae S288C
21536 reactions and 874 genes.

11983. YBR247C folding into n
   YBR247C_peptide => YBR247C_folding  (nucleus)

11984. YBR247C Misfolding
   YBR247C_folding => YBR247C_misfolding  (nucleus)

11985. YBR247C Misfolding
   YBR247C_misfolding => YBR247C_subunit  (nucleus)

11986. YCL031C folding into n
   YCL031C_peptide => YCL031C_folding  (nucleus)

11987. YCL031C Misfolding
   YCL031C_folding => YCL031C_misfolding  (nucleus)

11988. YCL031C Misfolding
   YCL031C_misfolding => YCL031C_subunit  (nucleus)

11989. YCL054W folding into n
   YCL054W_peptide => YCL054W_folding  (nucleus)

11990. YCL054W Misfolding
   YCL054W_folding => YCL054W_misfolding  (nucleus)

11991. YCL054W Misfolding
   YCL054W_misfolding => YCL054W_subunit  (nucleus)

11992. YCL059C folding into n
   YCL059C_peptide => YCL059C_folding  (nucleus)

11993. YCL059C Misfolding
   YCL059C_folding => YCL059C_misfolding  (nucleus)

11994. YCL059C Misfolding
   YCL059C_misfolding => YCL059C_subunit  (nucleus)

11995. YCR057C folding into n
   YCR057C_peptide => YCR057C_folding  (nucleus)

11996. YCR057C Misfolding
   YCR057C_folding => YCR057C_misfolding  (nucleus)

11997. YCR057C Misfolding
   YCR057C_misfolding => YCR057C_subunit  (nucleus)

11998. YCR072C folding into n
   YCR072C_peptide => YCR072C_folding  (nucleus)

11999. YCR072C Misfolding
   YCR072C_folding => YCR072C_misfolding  (nucleus)

12000. YCR072C Misfolding
   YCR072C_misfolding => YCR072C_subunit  (nucleus)

12001. YDL014W folding into n
   YDL014W_peptide => YDL014W_folding  (nucleus)

12002. YDL014W Misfolding
   YDL014W_folding => YDL014W_misfolding  (nucleus)

12003. YDL014W Misfolding
   YDL014W_misfolding => YDL014W_subunit  (nucleus)

12004. YDL031W folding into n
   YDL031W_peptide => YDL031W_folding  (nucleus)

12005. YDL031W Misfolding
   YDL031W_folding => YDL031W_misfolding  (nucleus)

12006. YDL031W Misfolding
   YDL031W_misfolding => YDL031W_subunit  (nucleus)

12007. YDL148C folding into n
   YDL148C_peptide => YDL148C_folding  (nucleus)

12008. YDL148C Misfolding
   YDL148C_folding => YDL148C_misfolding  (nucleus)

12009. YDL148C Misfolding
   YDL148C_misfolding => YDL148C_subunit  (nucleus)

12010. YDL153C folding into n
   YDL153C_peptide => YDL153C_folding  (nucleus)

12011. YDL153C Misfolding
   YDL153C_folding => YDL153C_misfolding  (nucleus)

12012. YDL153C Misfolding
   YDL153C_misfolding => YDL153C_subunit  (nucleus)

12013. YDL213C folding into n
   YDL213C_peptide => YDL213C_folding  (nucleus)

12014. YDL213C Misfolding
   YDL213C_folding => YDL213C_misfolding  (nucleus)

12015. YDL213C Misfolding
   YDL213C_misfolding => YDL213C_subunit  (nucleus)

12016. YDR021W folding into n
   YDR021W_peptide => YDR021W_folding  (nucleus)

12017. YDR021W Misfolding
   YDR021W_folding => YDR021W_misfolding  (nucleus)

12018. YDR021W Misfolding
   YDR021W_misfolding => YDR021W_subunit  (nucleus)

12019. YDR060W folding into n
   YDR060W_peptide => YDR060W_folding  (nucleus)

12020. YDR060W Misfolding
   YDR060W_folding => YDR060W_misfolding  (nucleus)

12021. YDR060W Misfolding
   YDR060W_misfolding => YDR060W_subunit  (nucleus)

12022. YDR087C folding into n
   YDR087C_peptide => YDR087C_folding  (nucleus)

12023. YDR087C Misfolding
   YDR087C_folding => YDR087C_misfolding  (nucleus)

12024. YDR087C Misfolding
   YDR087C_misfolding => YDR087C_subunit  (nucleus)

12025. YDR312W folding into n
   YDR312W_peptide => YDR312W_folding  (nucleus)

12026. YDR312W Misfolding
   YDR312W_folding => YDR312W_misfolding  (nucleus)

12027. YDR312W Misfolding
   YDR312W_misfolding => YDR312W_subunit  (nucleus)

12028. YDR324C folding into n
   YDR324C_peptide => YDR324C_folding  (nucleus)

12029. YDR324C Misfolding
   YDR324C_folding => YDR324C_misfolding  (nucleus)

12030. YDR324C Misfolding
   YDR324C_misfolding => YDR324C_subunit  (nucleus)

12031. YDR339C folding into n
   YDR339C_peptide => YDR339C_folding  (nucleus)

12032. YDR339C Misfolding
   YDR339C_folding => YDR339C_misfolding  (nucleus)

12033. YDR339C Misfolding
   YDR339C_misfolding => YDR339C_subunit  (nucleus)

12034. YDR365C folding into n
   YDR365C_peptide => YDR365C_folding  (nucleus)

12035. YDR365C Misfolding
   YDR365C_folding => YDR365C_misfolding  (nucleus)

12036. YDR365C Misfolding
   YDR365C_misfolding => YDR365C_subunit  (nucleus)

12037. YDR412W folding into n
   YDR412W_peptide => YDR412W_folding  (nucleus)

12038. YDR412W Misfolding
   YDR412W_folding => YDR412W_misfolding  (nucleus)

12039. YDR412W Misfolding
   YDR412W_misfolding => YDR412W_subunit  (nucleus)

12040. YDR449C folding into n
   YDR449C_peptide => YDR449C_folding  (nucleus)

12041. YDR449C Misfolding
   YDR449C_folding => YDR449C_misfolding  (nucleus)

12042. YDR449C Misfolding
   YDR449C_misfolding => YDR449C_subunit  (nucleus)

12043. YDR496C folding into n
   YDR496C_peptide => YDR496C_folding  (nucleus)

12044. YDR496C Misfolding
   YDR496C_folding => YDR496C_misfolding  (nucleus)

12045. YDR496C Misfolding
   YDR496C_misfolding => YDR496C_subunit  (nucleus)

12046. YEL026W folding into n
   YEL026W_peptide => YEL026W_folding  (nucleus)

12047. YEL026W Misfolding
   YEL026W_folding => YEL026W_misfolding  (nucleus)

12048. YEL026W Misfolding
   YEL026W_misfolding => YEL026W_subunit  (nucleus)

12049. YEL055C folding into n
   YEL055C_peptide => YEL055C_folding  (nucleus)

12050. YEL055C Misfolding
   YEL055C_folding => YEL055C_misfolding  (nucleus)

12051. YEL055C Misfolding
   YEL055C_misfolding => YEL055C_subunit  (nucleus)

12052. YER002W folding into n
   YER002W_peptide => YER002W_folding  (nucleus)

12053. YER002W Misfolding
   YER002W_folding => YER002W_misfolding  (nucleus)

12054. YER002W Misfolding
   YER002W_misfolding => YER002W_subunit  (nucleus)

12055. YER006W folding into n
   YER006W_peptide => YER006W_folding  (nucleus)

12056. YER006W Misfolding
   YER006W_folding => YER006W_misfolding  (nucleus)

12057. YER006W Misfolding
   YER006W_misfolding => YER006W_subunit  (nucleus)

12058. YER082C folding into n
   YER082C_peptide => YER082C_folding  (nucleus)

12059. YER082C Misfolding
   YER082C_folding => YER082C_misfolding  (nucleus)

12060. YER082C Misfolding
   YER082C_misfolding => YER082C_subunit  (nucleus)

12061. YER126C folding into n
   YER126C_peptide => YER126C_folding  (nucleus)

12062. YER126C Misfolding
   YER126C_folding => YER126C_misfolding  (nucleus)

12063. YER126C Misfolding
   YER126C_misfolding => YER126C_subunit  (nucleus)

12064. YER127W folding into n
   YER127W_peptide => YER127W_folding  (nucleus)

12065. YER127W Misfolding
   YER127W_folding => YER127W_misfolding  (nucleus)

12066. YER127W Misfolding
   YER127W_misfolding => YER127W_subunit  (nucleus)

12067. YFL002C folding into n
   YFL002C_peptide => YFL002C_folding  (nucleus)

12068. YFL002C Misfolding
   YFL002C_folding => YFL002C_misfolding  (nucleus)

12069. YFL002C Misfolding
   YFL002C_misfolding => YFL002C_subunit  (nucleus)

12070. YFR001W folding into n
   YFR001W_peptide => YFR001W_folding  (nucleus)

12071. YFR001W Misfolding
   YFR001W_folding => YFR001W_misfolding  (nucleus)

12072. YFR001W Misfolding
   YFR001W_misfolding => YFR001W_subunit  (nucleus)

12073. YGL029W folding into n
   YGL029W_peptide => YGL029W_folding  (nucleus)

12074. YGL029W Misfolding
   YGL029W_folding => YGL029W_misfolding  (nucleus)

12075. YGL029W Misfolding
   YGL029W_misfolding => YGL029W_subunit  (nucleus)

12076. YGL078C folding into n
   YGL078C_peptide => YGL078C_folding  (nucleus)

12077. YGL078C Misfolding
   YGL078C_folding => YGL078C_misfolding  (nucleus)

12078. YGL078C Misfolding
   YGL078C_misfolding => YGL078C_subunit  (nucleus)

12079. YGL111W folding into n
   YGL111W_peptide => YGL111W_folding  (nucleus)

12080. YGL111W Misfolding
   YGL111W_folding => YGL111W_misfolding  (nucleus)

12081. YGL111W Misfolding
   YGL111W_misfolding => YGL111W_subunit  (nucleus)

12082. YGL120C folding into n
   YGL120C_peptide => YGL120C_folding  (nucleus)

12083. YGL120C Misfolding
   YGL120C_folding => YGL120C_misfolding  (nucleus)

12084. YGL120C Misfolding
   YGL120C_misfolding => YGL120C_subunit  (nucleus)

12085. YGL171W folding into n
   YGL171W_peptide => YGL171W_folding  (nucleus)

12086. YGL171W Misfolding
   YGL171W_folding => YGL171W_misfolding  (nucleus)

12087. YGL171W Misfolding
   YGL171W_misfolding => YGL171W_subunit  (nucleus)

12088. YGL246C folding into n
   YGL246C_peptide => YGL246C_folding  (nucleus)

12089. YGL246C Misfolding
   YGL246C_folding => YGL246C_misfolding  (nucleus)

12090. YGL246C Misfolding
   YGL246C_misfolding => YGL246C_subunit  (nucleus)

12091. YGR081C folding into n
   YGR081C_peptide => YGR081C_folding  (nucleus)

12092. YGR081C Misfolding
   YGR081C_folding => YGR081C_misfolding  (nucleus)

12093. YGR081C Misfolding
   YGR081C_misfolding => YGR081C_subunit  (nucleus)

12094. YGR090W folding into n
   YGR090W_peptide => YGR090W_folding  (nucleus)

12095. YGR090W Misfolding
   YGR090W_folding => YGR090W_misfolding  (nucleus)

12096. YGR090W Misfolding
   YGR090W_misfolding => YGR090W_subunit  (nucleus)

12097. YGR103W folding into n
   YGR103W_peptide => YGR103W_folding  (nucleus)

12098. YGR103W Misfolding
   YGR103W_folding => YGR103W_misfolding  (nucleus)

12099. YGR103W Misfolding
   YGR103W_misfolding => YGR103W_subunit  (nucleus)

12100. YGR128C folding into n
   YGR128C_peptide => YGR128C_folding  (nucleus)

12101. YGR128C Misfolding
   YGR128C_folding => YGR128C_misfolding  (nucleus)

12102. YGR128C Misfolding
   YGR128C_misfolding => YGR128C_subunit  (nucleus)

12103. YGR159C folding into n
   YGR159C_peptide => YGR159C_folding  (nucleus)

12104. YGR159C Misfolding
   YGR159C_folding => YGR159C_misfolding  (nucleus)

12105. YGR159C Misfolding
   YGR159C_misfolding => YGR159C_subunit  (nucleus)

12106. YGR245C folding into n
   YGR245C_peptide => YGR245C_folding  (nucleus)

12107. YGR245C Misfolding
   YGR245C_folding => YGR245C_misfolding  (nucleus)

12108. YGR245C Misfolding
   YGR245C_misfolding => YGR245C_subunit  (nucleus)

12109. YGR251W folding into n
   YGR251W_peptide => YGR251W_folding  (nucleus)

12110. YGR251W Misfolding
   YGR251W_folding => YGR251W_misfolding  (nucleus)

12111. YGR251W Misfolding
   YGR251W_misfolding => YGR251W_subunit  (nucleus)

12112. YGR276C folding into n
   YGR276C_peptide => YGR276C_folding  (nucleus)

12113. YGR276C Misfolding
   YGR276C_folding => YGR276C_misfolding  (nucleus)

12114. YGR276C Misfolding
   YGR276C_misfolding => YGR276C_subunit  (nucleus)

12115. YGR280C folding into n
   YGR280C_peptide => YGR280C_folding  (nucleus)

12116. YGR280C Misfolding
   YGR280C_folding => YGR280C_misfolding  (nucleus)

12117. YGR280C Misfolding
   YGR280C_misfolding => YGR280C_subunit  (nucleus)

12118. YHR052W folding into n
   YHR052W_peptide => YHR052W_folding  (nucleus)

12119. YHR052W Misfolding
   YHR052W_folding => YHR052W_misfolding  (nucleus)

12120. YHR052W Misfolding
   YHR052W_misfolding => YHR052W_subunit  (nucleus)

12121. YHR065C folding into n
   YHR065C_peptide => YHR065C_folding  (nucleus)

12122. YHR065C Misfolding
   YHR065C_folding => YHR065C_misfolding  (nucleus)

12123. YHR065C Misfolding
   YHR065C_misfolding => YHR065C_subunit  (nucleus)

12124. YHR066W folding into n
   YHR066W_peptide => YHR066W_folding  (nucleus)

12125. YHR066W Misfolding
   YHR066W_folding => YHR066W_misfolding  (nucleus)

12126. YHR066W Misfolding
   YHR066W_misfolding => YHR066W_subunit  (nucleus)

12127. YHR085W folding into n
   YHR085W_peptide => YHR085W_folding  (nucleus)

12128. YHR085W Misfolding
   YHR085W_folding => YHR085W_misfolding  (nucleus)

12129. YHR085W Misfolding
   YHR085W_misfolding => YHR085W_subunit  (nucleus)

12130. YHR088W folding into n
   YHR088W_peptide => YHR088W_folding  (nucleus)

12131. YHR088W Misfolding
   YHR088W_folding => YHR088W_misfolding  (nucleus)

12132. YHR088W Misfolding
   YHR088W_misfolding => YHR088W_subunit  (nucleus)

12133. YHR148W folding into n
   YHR148W_peptide => YHR148W_folding  (nucleus)

12134. YHR148W Misfolding
   YHR148W_folding => YHR148W_misfolding  (nucleus)

12135. YHR148W Misfolding
   YHR148W_misfolding => YHR148W_subunit  (nucleus)

12136. YHR169W folding into n
   YHR169W_peptide => YHR169W_folding  (nucleus)

12137. YHR169W Misfolding
   YHR169W_folding => YHR169W_misfolding  (nucleus)

12138. YHR169W Misfolding
   YHR169W_misfolding => YHR169W_subunit  (nucleus)

12139. YHR196W folding into n
   YHR196W_peptide => YHR196W_folding  (nucleus)

12140. YHR196W Misfolding
   YHR196W_folding => YHR196W_misfolding  (nucleus)

12141. YHR196W Misfolding
   YHR196W_misfolding => YHR196W_subunit  (nucleus)

12142. YHR197W folding into n
   YHR197W_peptide => YHR197W_folding  (nucleus)

12143. YHR197W Misfolding
   YHR197W_folding => YHR197W_misfolding  (nucleus)

12144. YHR197W Misfolding
   YHR197W_misfolding => YHR197W_subunit  (nucleus)

12145. YIL091C folding into n
   YIL091C_peptide => YIL091C_folding  (nucleus)

12146. YIL091C Misfolding
   YIL091C_folding => YIL091C_misfolding  (nucleus)

12147. YIL091C Misfolding
   YIL091C_misfolding => YIL091C_subunit  (nucleus)

12148. YIL148W folding into n
   YIL148W_peptide => YIL148W_folding  (nucleus)

12149. Mach_Ribosome_complex_formation
   YGR214W_folding [cytoplasm] + YLR048W_folding [cytoplasm] + YLR441C_folding [cytoplasm] + YML063W_folding [cytoplasm] + YGL123W_folding [cytoplasm] + YNL178W_folding [cytoplasm] + YJR145C_folding [cytoplasm] + YHR203C_folding [cytoplasm] + YJR123W_folding [cytoplasm] + YPL090C_folding [cytoplasm] + YBR181C_folding [cytoplasm] + YOR096W_folding [cytoplasm] + YNL096C_folding [cytoplasm] + YBL072C_folding [cytoplasm] + YER102W_folding [cytoplasm] + YPL081W_folding [cytoplasm] + YBR189W_folding [cytoplasm] + YOR293W_folding [cytoplasm] + YMR230W_folding [cytoplasm] + YDR025W_folding [cytoplasm] + YBR048W_folding [cytoplasm] + YOR369C_folding [cytoplasm] + YDR064W_folding [cytoplasm] + YCR031C_folding [cytoplasm] + YJL191W_folding [cytoplasm] + YOL040C_folding [cytoplasm] + YMR143W_folding [cytoplasm] + YDL083C_folding [cytoplasm] + YML024W_folding [cytoplasm] + YDR447C_folding [cytoplasm] + YDR450W_folding [cytoplasm] + YML026C_folding [cytoplasm] + YOL121C_folding [cytoplasm] + YNL302C_folding [cytoplasm] + YHL015W_folding [cytoplasm] + YKR057W_folding [cytoplasm] + YJL136C_folding [cytoplasm] + YJL190C_folding [cytoplasm] + YLR367W_folding [cytoplasm] + YGR118W_folding [cytoplasm] + YPR132W_folding [cytoplasm] + YER074W_folding [cytoplasm] + YIL069C_folding [cytoplasm] + YGR027C_folding [cytoplasm] + YLR333C_folding [cytoplasm] + YGL189C_folding [cytoplasm] + YER131W_folding [cytoplasm] + YKL156W_folding [cytoplasm] + YHR021C_folding [cytoplasm] + YLR264W_folding [cytoplasm] + YLR388W_folding [cytoplasm] + YDL061C_folding [cytoplasm] + YLR287C_A_folding [cytoplasm] + YOR182C_folding [cytoplasm] + YLR167W_folding [nucleus] + YMR116C_folding [cytoplasm] + YPL220W_folding [cytoplasm] + YGL135W_folding [cytoplasm] + YFR031C_A_folding [cytoplasm] + YIL018W_folding [cytoplasm] + YOR063W_folding [cytoplasm] + YBR031W_folding [cytoplasm] + YDR012W_folding [cytoplasm] + YPL131W_folding [cytoplasm] + YML073C_folding [cytoplasm] + YLR448W_folding [cytoplasm] + YGL076C_folding [cytoplasm] + YPL198W_folding [cytoplasm] + YHL033C_folding [cytoplasm] + YLL045C_folding [cytoplasm] + YGL147C_folding [cytoplasm] + YLR075W_folding [cytoplasm] + YPR102C_folding [cytoplasm] + YGR085C_folding [cytoplasm] + YEL054C_folding [cytoplasm] + YDR418W_folding [cytoplasm] + YDL082W_folding [cytoplasm] + YMR142C_folding [cytoplasm] + YKL006W_folding [cytoplasm] + YHL001W_folding [cytoplasm] + YLR029C_folding [cytoplasm] + YMR121C_folding [cytoplasm] + YIL133C_folding [cytoplasm] + YNL069C_folding [cytoplasm] + YKL180W_folding [cytoplasm] + YJL177W_folding [cytoplasm] + YOL120C_folding [cytoplasm] + YNL301C_folding [cytoplasm] + YBR084C_A_folding [cytoplasm] + YBL027W_folding [cytoplasm] + YBR191W_folding [cytoplasm] + YPL079W_folding [cytoplasm] + YLR061W_folding [cytoplasm] + YFL034C_A_folding [cytoplasm] + YBL087C_folding [cytoplasm] + YER117W_folding [cytoplasm] + YGL031C_folding [cytoplasm] + YGR148C_folding [cytoplasm] + YOL127W_folding [cytoplasm] + YLR344W_folding [cytoplasm] + YGR034W_folding [cytoplasm] + YHR010W_folding [cytoplasm] + YDR471W_folding [cytoplasm] + YGL103W_folding [cytoplasm] + YFR032C_A_folding [cytoplasm] + YGL030W_folding [cytoplasm] + YDL075W_folding [cytoplasm] + YLR406C_folding [cytoplasm] + YBL092W_folding [cytoplasm] + YPL143W_folding [cytoplasm] + YOR234C_folding [cytoplasm] + YER056C_A_folding [cytoplasm] + YIL052C_folding [cytoplasm] + YDL191W_folding [cytoplasm] + YDL136W_folding [cytoplasm] + YMR194W_folding [cytoplasm] + YPL249C_A_folding [cytoplasm] + YLR185W_folding [cytoplasm] + YDR500C_folding [cytoplasm] + YLR325C_folding [cytoplasm] + YJL189W_folding [cytoplasm] + YIL148W_folding [nucleus] + YKR094C_folding [nucleus] + YDL184C_folding [cytoplasm] + YDL133C_A_folding [cytoplasm] + YNL162W_folding [cytoplasm] + YHR141C_folding [cytoplasm] + YPR043W_folding [cytoplasm] + YJR094W_A_folding [cytoplasm] + YLR340W_folding [cytoplasm] + YDL081C_folding [cytoplasm] + YOL039W_folding [cytoplasm] + YDR382W_folding [cytoplasm] + YOR267C_folding [cytoplasm] + YNL067W_folding [cytoplasm] + YMR242C_folding [cytoplasm] + YOR312C_folding [cytoplasm] + YDL130W_folding [cytoplasm] => Mach_Ribosome_complex [cytoplasm]

12150. YIL148W Misfolding
   YIL148W_folding => YIL148W_misfolding  (nucleus)

12151. YIL148W Misfolding
   YIL148W_misfolding => YIL148W_subunit  (nucleus)

12152. YIR026C folding into n
   YIR026C_peptide => YIR026C_folding  (nucleus)

12153. YIR026C Misfolding
   YIR026C_folding => YIR026C_misfolding  (nucleus)

12154. YIR026C Misfolding
   YIR026C_misfolding => YIR026C_subunit  (nucleus)

12155. YJL010C folding into n
   YJL010C_peptide => YJL010C_folding  (nucleus)

12156. YJL010C Misfolding
   YJL010C_folding => YJL010C_misfolding  (nucleus)

12157. YJL010C Misfolding
   YJL010C_misfolding => YJL010C_subunit  (nucleus)

12158. YJL033W folding into n
   YJL033W_peptide => YJL033W_folding  (nucleus)

12159. YJL033W Misfolding
   YJL033W_folding => YJL033W_misfolding  (nucleus)

12160. YJL033W Misfolding
   YJL033W_misfolding => YJL033W_subunit  (nucleus)

12161. YJL050W folding into n
   YJL050W_peptide => YJL050W_folding  (nucleus)

12162. YJL050W Misfolding
   YJL050W_folding => YJL050W_misfolding  (nucleus)

12163. YJL050W Misfolding
   YJL050W_misfolding => YJL050W_subunit  (nucleus)

12164. YJL069C folding into n
   YJL069C_peptide => YJL069C_folding  (nucleus)

12165. YJL069C Misfolding
   YJL069C_folding => YJL069C_misfolding  (nucleus)

12166. YJL069C Misfolding
   YJL069C_misfolding => YJL069C_subunit  (nucleus)

12167. YJL109C folding into n
   YJL109C_peptide => YJL109C_folding  (nucleus)

12168. YJL109C Misfolding
   YJL109C_folding => YJL109C_misfolding  (nucleus)

12169. YJL109C Misfolding
   YJL109C_misfolding => YJL109C_subunit  (nucleus)

12170. YJR002W folding into n
   YJR002W_peptide => YJR002W_folding  (nucleus)

12171. YJR002W Misfolding
   YJR002W_folding => YJR002W_misfolding  (nucleus)

12172. YJR002W Misfolding
   YJR002W_misfolding => YJR002W_subunit  (nucleus)

12173. YJR041C folding into n
   YJR041C_peptide => YJR041C_folding  (nucleus)

12174. YJR041C Misfolding
   YJR041C_folding => YJR041C_misfolding  (nucleus)

12175. YJR041C Misfolding
   YJR041C_misfolding => YJR041C_subunit  (nucleus)

12176. YKL009W folding into n
   YKL009W_peptide => YKL009W_folding  (nucleus)

12177. YKL009W Misfolding
   YKL009W_folding => YKL009W_misfolding  (nucleus)

12178. YKL009W Misfolding
   YKL009W_misfolding => YKL009W_subunit  (nucleus)

12179. YKL010C folding into n
   YKL010C_peptide => YKL010C_folding  (nucleus)

12180. YKL010C Misfolding
   YKL010C_folding => YKL010C_misfolding  (nucleus)

12181. YKL010C Misfolding
   YKL010C_misfolding => YKL010C_subunit  (nucleus)

12182. YKL014C folding into n
   YKL014C_peptide => YKL014C_folding  (nucleus)

12183. YKL014C Misfolding
   YKL014C_folding => YKL014C_misfolding  (nucleus)

12184. YKL014C Misfolding
   YKL014C_misfolding => YKL014C_subunit  (nucleus)

12185. YKL021C folding into n
   YKL021C_peptide => YKL021C_folding  (nucleus)

12186. YKL021C Misfolding
   YKL021C_folding => YKL021C_misfolding  (nucleus)

12187. YKL021C Misfolding
   YKL021C_misfolding => YKL021C_subunit  (nucleus)

12188. YKL078W folding into n
   YKL078W_peptide => YKL078W_folding  (nucleus)

12189. YKL078W Misfolding
   YKL078W_folding => YKL078W_misfolding  (nucleus)

12190. YKL078W Misfolding
   YKL078W_misfolding => YKL078W_subunit  (nucleus)

12191. YKL082C folding into n
   YKL082C_peptide => YKL082C_folding  (nucleus)

12192. YKL082C Misfolding
   YKL082C_folding => YKL082C_misfolding  (nucleus)

12193. YKL082C Misfolding
   YKL082C_misfolding => YKL082C_subunit  (nucleus)

12194. YKL099C folding into n
   YKL099C_peptide => YKL099C_folding  (nucleus)

12195. YKL099C Misfolding
   YKL099C_folding => YKL099C_misfolding  (nucleus)

12196. YKL099C Misfolding
   YKL099C_misfolding => YKL099C_subunit  (nucleus)

12197. YKL172W folding into n
   YKL172W_peptide => YKL172W_folding  (nucleus)

12198. YKL172W Misfolding
   YKL172W_folding => YKL172W_misfolding  (nucleus)

12199. YKL172W Misfolding
   YKL172W_misfolding => YKL172W_subunit  (nucleus)

12200. YKL186C folding into n
   YKL186C_peptide => YKL186C_folding  (nucleus)

12201. YKL186C Misfolding
   YKL186C_folding => YKL186C_misfolding  (nucleus)

12202. YKL186C Misfolding
   YKL186C_misfolding => YKL186C_subunit  (nucleus)

12203. YKR024C folding into n
   YKR024C_peptide => YKR024C_folding  (nucleus)

12204. YKR024C Misfolding
   YKR024C_folding => YKR024C_misfolding  (nucleus)

12205. YKR024C Misfolding
   YKR024C_misfolding => YKR024C_subunit  (nucleus)

12206. YKR060W folding into n
   YKR060W_peptide => YKR060W_folding  (nucleus)

12207. YKR060W Misfolding
   YKR060W_folding => YKR060W_misfolding  (nucleus)

12208. YKR060W Misfolding
   YKR060W_misfolding => YKR060W_subunit  (nucleus)

12209. YKR081C folding into n
   YKR081C_peptide => YKR081C_folding  (nucleus)

12210. YKR081C Misfolding
   YKR081C_folding => YKR081C_misfolding  (nucleus)

12211. YKR081C Misfolding
   YKR081C_misfolding => YKR081C_subunit  (nucleus)

12212. YKR094C folding into n
   YKR094C_peptide => YKR094C_folding  (nucleus)

12213. YKR094C Misfolding
   YKR094C_folding => YKR094C_misfolding  (nucleus)

12214. YKR094C Misfolding
   YKR094C_misfolding => YKR094C_subunit  (nucleus)

12215. YLL008W folding into n
   YLL008W_peptide => YLL008W_folding  (nucleus)

12216. YLL008W Misfolding
   YLL008W_folding => YLL008W_misfolding  (nucleus)

12217. YLL008W Misfolding
   YLL008W_misfolding => YLL008W_subunit  (nucleus)

12218. YLL011W folding into n
   YLL011W_peptide => YLL011W_folding  (nucleus)

12219. YLL011W Misfolding
   YLL011W_folding => YLL011W_misfolding  (nucleus)

12220. YLL011W Misfolding
   YLL011W_misfolding => YLL011W_subunit  (nucleus)

12221. YLL024C ERAD misfold sec Kar2p complex
   16 H2O + 16 ATP + YLL024C => 16 H+ + 16 phosphate + 16 ADP + YLL024C_misf  (endoplasmic reticulum)

12222. YLL024C_ERAD2B
   YLL024C_misf => YLL024C_misf_G1  (endoplasmic reticulum)

12223. YLL024C_ER no real function3
   YLL024C_misf_G1 => YLL024C_misf_G2  (endoplasmic reticulum)

12224. YLL024C_ER no real function4
   YLL024C_misf_G2 => YLL024C_misf_G3  (endoplasmic reticulum)

12225. YLL024C_GPImisfoldII
   YLL024C_misf_G3 => YLL024C_misf_G4  (endoplasmic reticulum)

12226. YLL024C_Survaliancecplx formation of misfoled protein_Yos9p_Hrd3p_Hrd1p_Usa1p_Der1p
   YLL024C_misf_G4 => YLL024C_misf_G5  (endoplasmic reticulum)

12227. YLL024C_cycle_accumulation
   YLL024C_misf => YLL024C_misf2  (endoplasmic reticulum)

12228. YLL024C cycle accumulation sec acc kar2p complex
   160 H2O + 160 ATP + YLL024C_misf2 => 160 H+ + 160 phosphate + 160 ADP + YLL024C_misfolding_acc  (endoplasmic reticulum)

12229. YLL024C ERAD sec Dsk2p Rad23p Uba1p complex
   YLL024C_misf_G6 => YLL024C_misfolding  (cytoplasm)

12230. YLL024C_degradation_misfolding_c
   YLL024C_misfolding => YLL024C_subunit  (cytoplasm)

12231. r_YLL024C_subunit_degradation
   830 H2O + 830 ATP + YLL024C_subunit => 830 H+ + 830 phosphate + 53 L-glutamate + 9 L-methionine + 59 L-alanine + 24 L-glutamine + 830 ADP + 48 L-aspartate + 49 L-glycine + 26 L-arginine + 32 L-asparagine + 39 L-serine + 3 L-cysteine + 5 L-histidine + 38 L-isoleucine + 28 L-proline + 45 L-threonine + L-tryptophan + 10 L-tyrosine + 48 L-leucine + 52 L-lysine + 28 L-phenylalanine + 43 L-valine  (cytoplasm)

12232. YLL024C_s_COPII_normal_ERGL1A_sec_Sec12p_Sar1p_Sec23p_Sec24p_Erv29p_Bet1p_Bos1p_complex Pre budding complex forming for soluble proteins
   H2O + GTP + YLL024C => H+ + phosphate + GDP + YLL024C_COP_coated  (endoplasmic reticulum)

12233. YLL024C Mature
   YLL024C => YLL024C_mature  (Golgi)

12234. YLL034C folding into n
   YLL034C_peptide => YLL034C_folding  (nucleus)

12235. YLL034C Misfolding
   YLL034C_folding => YLL034C_misfolding  (nucleus)

12236. YLL034C Misfolding
   YLL034C_misfolding => YLL034C_subunit  (nucleus)

12237. YLR002C folding into n
   YLR002C_peptide => YLR002C_folding  (nucleus)

12238. YLR002C Misfolding
   YLR002C_folding => YLR002C_misfolding  (nucleus)

12239. YLR002C Misfolding
   YLR002C_misfolding => YLR002C_subunit  (nucleus)

12240. YLR059C folding into m
   YLR059C_peptide => YLR059C_folding  (mitochondrion)

12241. YLR059C Misfolding
   YLR059C_folding => YLR059C_misfolding  (mitochondrion)

12242. YLR059C Misfolding
   YLR059C_misfolding => YLR059C_subunit  (mitochondrion)

12243. YLR068W folding into n
   YLR068W_peptide => YLR068W_folding  (nucleus)

12244. YLR068W Misfolding
   YLR068W_folding => YLR068W_misfolding  (nucleus)

12245. YLR068W Misfolding
   YLR068W_misfolding => YLR068W_subunit  (nucleus)

12246. YLR106C folding into n
   YLR106C_peptide => YLR106C_folding  (nucleus)

12247. YLR106C Misfolding
   YLR106C_folding => YLR106C_misfolding  (nucleus)

12248. YLR106C Misfolding
   YLR106C_misfolding => YLR106C_subunit  (nucleus)

12249. YLR129W folding into n
   YLR129W_peptide => YLR129W_folding  (nucleus)

12250. YLR129W Misfolding
   YLR129W_folding => YLR129W_misfolding  (nucleus)

12251. YLR129W Misfolding
   YLR129W_misfolding => YLR129W_subunit  (nucleus)

12252. YLR167W folding into n
   YLR167W_peptide => YLR167W_folding  (nucleus)

12253. YLR167W Misfolding
   YLR167W_folding => YLR167W_misfolding  (nucleus)

12254. YLR167W Misfolding
   YLR167W_misfolding => YLR167W_subunit  (nucleus)

12255. YLR175W folding into n
   YLR175W_peptide => YLR175W_folding  (nucleus)

12256. YLR175W Misfolding
   YLR175W_folding => YLR175W_misfolding  (nucleus)

12257. YLR175W Misfolding
   YLR175W_misfolding => YLR175W_subunit  (nucleus)

12258. YLR186W folding into n
   YLR186W_peptide => YLR186W_folding  (nucleus)

12259. YLR186W Misfolding
   YLR186W_folding => YLR186W_misfolding  (nucleus)

12260. YLR186W Misfolding
   YLR186W_misfolding => YLR186W_subunit  (nucleus)

12261. YLR197W folding into n
   YLR197W_peptide => YLR197W_folding  (nucleus)

12262. YLR197W Misfolding
   YLR197W_folding => YLR197W_misfolding  (nucleus)

12263. YLR197W Misfolding
   YLR197W_misfolding => YLR197W_subunit  (nucleus)

12264. YLR221C folding into n
   YLR221C_peptide => YLR221C_folding  (nucleus)

12265. YLR221C Misfolding
   YLR221C_folding => YLR221C_misfolding  (nucleus)

12266. YLR221C Misfolding
   YLR221C_misfolding => YLR221C_subunit  (nucleus)

12267. YLR222C folding into n
   YLR222C_peptide => YLR222C_folding  (nucleus)

12268. YLR222C Misfolding
   YLR222C_folding => YLR222C_misfolding  (nucleus)

12269. YLR222C Misfolding
   YLR222C_misfolding => YLR222C_subunit  (nucleus)

12270. YLR276C folding into n
   YLR276C_peptide => YLR276C_folding  (nucleus)

12271. YLR276C Misfolding
   YLR276C_folding => YLR276C_misfolding  (nucleus)

12272. YLR276C Misfolding
   YLR276C_misfolding => YLR276C_subunit  (nucleus)

12273. YLR336C folding into n
   YLR336C_peptide => YLR336C_folding  (nucleus)

12274. YLR336C Misfolding
   YLR336C_folding => YLR336C_misfolding  (nucleus)

12275. YLR336C Misfolding
   YLR336C_misfolding => YLR336C_subunit  (nucleus)

12276. YLR409C folding into n
   YLR409C_peptide => YLR409C_folding  (nucleus)

12277. YLR409C Misfolding
   YLR409C_folding => YLR409C_misfolding  (nucleus)

12278. YLR409C Misfolding
   YLR409C_misfolding => YLR409C_subunit  (nucleus)

12279. YLR430W folding into n
   YLR430W_peptide => YLR430W_folding  (nucleus)

12280. YLR430W Misfolding
   YLR430W_folding => YLR430W_misfolding  (nucleus)

12281. YLR430W Misfolding
   YLR430W_misfolding => YLR430W_subunit  (nucleus)

12282. YLR449W folding into n
   YLR449W_peptide => YLR449W_folding  (nucleus)

12283. YLR449W Misfolding
   YLR449W_folding => YLR449W_misfolding  (nucleus)

12284. YLR449W Misfolding
   YLR449W_misfolding => YLR449W_subunit  (nucleus)

12285. YML074C folding into n
   YML074C_peptide => YML074C_folding  (nucleus)

12286. YML074C Misfolding
   YML074C_folding => YML074C_misfolding  (nucleus)

12287. YML074C Misfolding
   YML074C_misfolding => YML074C_subunit  (nucleus)

12288. YML093W folding into n
   YML093W_peptide => YML093W_folding  (nucleus)

12289. YML093W Misfolding
   YML093W_folding => YML093W_misfolding  (nucleus)

12290. YML093W Misfolding
   YML093W_misfolding => YML093W_subunit  (nucleus)

12291. YMR049C folding into n
   YMR049C_peptide => YMR049C_folding  (nucleus)

12292. YMR049C Misfolding
   YMR049C_folding => YMR049C_misfolding  (nucleus)

12293. YMR049C Misfolding
   YMR049C_misfolding => YMR049C_subunit  (nucleus)

12294. YMR093W folding into n
   YMR093W_peptide => YMR093W_folding  (nucleus)

12295. YMR093W Misfolding
   YMR093W_folding => YMR093W_misfolding  (nucleus)

12296. YMR093W Misfolding
   YMR093W_misfolding => YMR093W_subunit  (nucleus)

12297. YMR128W folding into n
   YMR128W_peptide => YMR128W_folding  (nucleus)

12298. YMR128W Misfolding
   YMR128W_folding => YMR128W_misfolding  (nucleus)

12299. YMR128W Misfolding
   YMR128W_misfolding => YMR128W_subunit  (nucleus)

12300. YMR229C folding into n
   YMR229C_peptide => YMR229C_folding  (nucleus)

12301. YMR229C Misfolding
   YMR229C_folding => YMR229C_misfolding  (nucleus)

12302. YMR229C Misfolding
   YMR229C_misfolding => YMR229C_subunit  (nucleus)

12303. YMR290C folding into n
   YMR290C_peptide => YMR290C_folding  (nucleus)

12304. YMR290C Misfolding
   YMR290C_folding => YMR290C_misfolding  (nucleus)

12305. YMR290C Misfolding
   YMR290C_misfolding => YMR290C_subunit  (nucleus)

12306. YNL002C folding into n
   YNL002C_peptide => YNL002C_folding  (nucleus)

12307. YNL002C Misfolding
   YNL002C_folding => YNL002C_misfolding  (nucleus)

12308. YNL002C Misfolding
   YNL002C_misfolding => YNL002C_subunit  (nucleus)

12309. YNL061W folding into n
   YNL061W_peptide => YNL061W_folding  (nucleus)

12310. YNL061W Misfolding
   YNL061W_folding => YNL061W_misfolding  (nucleus)

12311. YNL061W Misfolding
   YNL061W_misfolding => YNL061W_subunit  (nucleus)

12312. YNL075W folding into n
   YNL075W_peptide => YNL075W_folding  (nucleus)

12313. YNL075W Misfolding
   YNL075W_folding => YNL075W_misfolding  (nucleus)

12314. YNL075W Misfolding
   YNL075W_misfolding => YNL075W_subunit  (nucleus)

12315. YNL182C folding into n
   YNL182C_peptide => YNL182C_folding  (nucleus)

12316. YNL182C Misfolding
   YNL182C_folding => YNL182C_misfolding  (nucleus)

12317. YNL182C Misfolding
   YNL182C_misfolding => YNL182C_subunit  (nucleus)

12318. YNL227C folding into n
   YNL227C_peptide => YNL227C_folding  (nucleus)

12319. YNL227C Misfolding
   YNL227C_folding => YNL227C_misfolding  (nucleus)

12320. YNL227C Misfolding
   YNL227C_misfolding => YNL227C_subunit  (nucleus)

12321. YNR038W folding into n
   YNR038W_peptide => YNR038W_folding  (nucleus)

12322. YNR038W Misfolding
   YNR038W_folding => YNR038W_misfolding  (nucleus)

12323. YNR038W Misfolding
   YNR038W_misfolding => YNR038W_subunit  (nucleus)

12324. YNR053C folding into n
   YNR053C_peptide => YNR053C_folding  (nucleus)

12325. YNR053C Misfolding
   YNR053C_folding => YNR053C_misfolding  (nucleus)

12326. YNR053C Misfolding
   YNR053C_misfolding => YNR053C_subunit  (nucleus)

12327. YNR054C folding into n
   YNR054C_peptide => YNR054C_folding  (nucleus)

12328. YNR054C Misfolding
   YNR054C_folding => YNR054C_misfolding  (nucleus)

12329. YNR054C Misfolding
   YNR054C_misfolding => YNR054C_subunit  (nucleus)

12330. YOL010W folding into n
   YOL010W_peptide => YOL010W_folding  (nucleus)

12331. YOL010W Misfolding
   YOL010W_folding => YOL010W_misfolding  (nucleus)

12332. YOL010W Misfolding
   YOL010W_misfolding => YOL010W_subunit  (nucleus)

12333. YOL041C folding into n
   YOL041C_peptide => YOL041C_folding  (nucleus)

12334. YOL041C Misfolding
   YOL041C_folding => YOL041C_misfolding  (nucleus)

12335. YOL041C Misfolding
   YOL041C_misfolding => YOL041C_subunit  (nucleus)

12336. YOL077C folding into n
   YOL077C_peptide => YOL077C_folding  (nucleus)

12337. YOL077C Misfolding
   YOL077C_folding => YOL077C_misfolding  (nucleus)

12338. YOL077C Misfolding
   YOL077C_misfolding => YOL077C_subunit  (nucleus)

12339. YOL144W folding into n
   YOL144W_peptide => YOL144W_folding  (nucleus)

12340. YOL144W Misfolding
   YOL144W_folding => YOL144W_misfolding  (nucleus)

12341. YOL144W Misfolding
   YOL144W_misfolding => YOL144W_subunit  (nucleus)

12342. YOR004W folding into m
   YOR004W_peptide => YOR004W_folding  (mitochondrion)

12343. YOR004W Misfolding
   YOR004W_folding => YOR004W_misfolding  (mitochondrion)

12344. YOR004W Misfolding
   YOR004W_misfolding => YOR004W_subunit  (mitochondrion)

12345. YOR048C folding into n
   YOR048C_peptide => YOR048C_folding  (nucleus)

12346. YOR048C Misfolding
   YOR048C_folding => YOR048C_misfolding  (nucleus)

12347. YOR048C Misfolding
   YOR048C_misfolding => YOR048C_subunit  (nucleus)

12348. YOR078W folding into n
   YOR078W_peptide => YOR078W_folding  (nucleus)

12349. YOR078W Misfolding
   YOR078W_folding => YOR078W_misfolding  (nucleus)

12350. YOR078W Misfolding
   YOR078W_misfolding => YOR078W_subunit  (nucleus)

12351. YOR206W folding into n
   YOR206W_peptide => YOR206W_folding  (nucleus)

12352. YOR206W Misfolding
   YOR206W_folding => YOR206W_misfolding  (nucleus)

12353. YOR206W Misfolding
   YOR206W_misfolding => YOR206W_subunit  (nucleus)

12354. YOR272W folding into n
   YOR272W_peptide => YOR272W_folding  (nucleus)

12355. YOR272W Misfolding
   YOR272W_folding => YOR272W_misfolding  (nucleus)

12356. YOR272W Misfolding
   YOR272W_misfolding => YOR272W_subunit  (nucleus)

12357. YOR287C folding into n
   YOR287C_peptide => YOR287C_folding  (nucleus)

12358. YOR287C Misfolding
   YOR287C_folding => YOR287C_misfolding  (nucleus)

12359. YOR287C Misfolding
   YOR287C_misfolding => YOR287C_subunit  (nucleus)

12360. YOR294W folding into n
   YOR294W_peptide => YOR294W_folding  (nucleus)

12361. YOR294W Misfolding
   YOR294W_folding => YOR294W_misfolding  (nucleus)

12362. YOR294W Misfolding
   YOR294W_misfolding => YOR294W_subunit  (nucleus)

12363. YOR310C folding into n
   YOR310C_peptide => YOR310C_folding  (nucleus)

12364. YOR310C Misfolding
   YOR310C_folding => YOR310C_misfolding  (nucleus)

12365. YOR310C Misfolding
   YOR310C_misfolding => YOR310C_subunit  (nucleus)

12366. YPL043W folding into n
   YPL043W_peptide => YPL043W_folding  (nucleus)

12367. YPL043W Misfolding
   YPL043W_folding => YPL043W_misfolding  (nucleus)

12368. YPL043W Misfolding
   YPL043W_misfolding => YPL043W_subunit  (nucleus)

12369. YPL093W folding into n
   YPL093W_peptide => YPL093W_folding  (nucleus)

12370. YPL093W Misfolding
   YPL093W_folding => YPL093W_misfolding  (nucleus)

12371. YPL093W Misfolding
   YPL093W_misfolding => YPL093W_subunit  (nucleus)

12372. YPL126W folding into n
   YPL126W_peptide => YPL126W_folding  (nucleus)

12373. YPL126W Misfolding
   YPL126W_folding => YPL126W_misfolding  (nucleus)

12374. YPL126W Misfolding
   YPL126W_misfolding => YPL126W_subunit  (nucleus)

12375. YPL146C folding into n
   YPL146C_peptide => YPL146C_folding  (nucleus)

12376. YPL146C Misfolding
   YPL146C_folding => YPL146C_misfolding  (nucleus)

12377. YPL146C Misfolding
   YPL146C_misfolding => YPL146C_subunit  (nucleus)

12378. YPR112C folding into n
   YPR112C_peptide => YPR112C_folding  (nucleus)

12379. YPR112C Misfolding
   YPR112C_folding => YPR112C_misfolding  (nucleus)

12380. YPR112C Misfolding
   YPR112C_misfolding => YPR112C_subunit  (nucleus)

12381. YPR137W folding into n
   YPR137W_peptide => YPR137W_folding  (nucleus)

12382. YPR137W Misfolding
   YPR137W_folding => YPR137W_misfolding  (nucleus)

12383. YPR137W Misfolding
   YPR137W_misfolding => YPR137W_subunit  (nucleus)

12384. YPR143W folding into n
   YPR143W_peptide => YPR143W_folding  (nucleus)

12385. YPR143W Misfolding
   YPR143W_folding => YPR143W_misfolding  (nucleus)

12386. YPR143W Misfolding
   YPR143W_misfolding => YPR143W_subunit  (nucleus)

12387. YPR144C folding into n
   YPR144C_peptide => YPR144C_folding  (nucleus)

12388. YPR144C Misfolding
   YPR144C_folding => YPR144C_misfolding  (nucleus)

12389. YPR144C Misfolding
   YPR144C_misfolding => YPR144C_subunit  (nucleus)

12390. r_YAL025C_subunit_degradation
   397 H2O + 397 ATP + YAL025C_subunit => 397 H+ + 397 phosphate + 45 L-glutamate + 7 L-methionine + 21 L-alanine + 14 L-glutamine + 397 ADP + 22 L-aspartate + 11 L-glycine + 20 L-arginine + 14 L-asparagine + 23 L-serine + 6 L-cysteine + 7 L-histidine + 10 L-isoleucine + 7 L-proline + 11 L-threonine + 6 L-tryptophan + 10 L-tyrosine + 18 L-leucine + 32 L-lysine + 5 L-phenylalanine + 18 L-valine  (cytoplasm)

12391. r_YBR142W_subunit_degradation
   1004 H2O + 1004 ATP + YBR142W_subunit => 1004 H+ + 1004 phosphate + 51 L-glutamate + 12 L-methionine + 31 L-alanine + 32 L-glutamine + 1004 ADP + 60 L-aspartate + 36 L-glycine + 35 L-arginine + 47 L-asparagine + 74 L-serine + 5 L-cysteine + 15 L-histidine + 57 L-isoleucine + 30 L-proline + 42 L-threonine + 5 L-tryptophan + 12 L-tyrosine + 81 L-leucine + 81 L-lysine + 23 L-phenylalanine + 45 L-valine  (cytoplasm)